results_no_weight_file (opencobra/cobratoolbox): sphingosine and sphingosine-1-phosphate metabolism
Organism: Escherichia coli str. K-12 substr. MG1655
3 reactions.
The model file names no subsystems; reactions are grouped by the subsystem or pathway that their identifiers have in BiGG, VMH, KEGG or MetaCyc, so a group may be only a fragment of its pathway.

- NADP+ + Hexadecanal C16H32O <-> H+ + NADPH + Hexadecenal in the cytosol. hexadecanal:NADP+ delta2-oxidoreductase, no gene assigned.
- NADP+ + Hexadecanal C16H32O <-> H+ + NADPH + Hexadecenal in the extracellular space. hexadecanal:NADP+ delta2-oxidoreductase, no gene assigned.
- NADP+ + Hexadecanal C16H32O <-> H+ + NADPH + Hexadecenal in the periplasm. hexadecanal:NADP+ delta2-oxidoreductase, no gene assigned.